Pathway: Biosynthesis of amino acids - Pseudomonas wayambapalatensis
KEGG pathway pwy01230
Organism: Pseudomonas wayambapalatensis (Prokaryotes > Bacteria > other Gammaproteobacteria > Pseudomonas)
Derived from the reference map by orthology, which does not show that the pathway is active here.
Class: Pathway map

Valine/isoleucine biosynthesis, pyruvate => valine / 2-oxobutanoate => isoleucine (module M00019, complete in this genome)
Step 1: Pyruvate => (S)-2-Acetolactate. (S)-2-Acetolactate + CO2 <=> 2 Pyruvate (R00226, EC 2.2.1.6). Catalysed by acetolactate synthase I/II/III large subunit: HU734_006215, HU734_019410, HU734_022240; acetolactate synthase I/III small subunit: ilvN (HU734_022235).
Step 2: (S)-2-Acetolactate <=> 3-Hydroxy-3-methyl-2-oxobutanoic acid (R05071, EC 1.1.1.86). Catalysed by ketol-acid reductoisomerase: ilvC (HU734_022230).
Step 3: 3-Hydroxy-3-methyl-2-oxobutanoic acid => (R)-2,3-Dihydroxy-3-methylbutanoate. (R)-2,3-Dihydroxy-3-methylbutanoate + NADP+ <=> 3-Hydroxy-3-methyl-2-oxobutanoic acid + NADPH + H+ (R04440, EC 1.1.1.86). Catalysed by ketol-acid reductoisomerase: ilvC.
  Alternative to steps 2-3: (S)-2-Acetolactate => (R)-2,3-Dihydroxy-3-methylbutanoate. (R)-2,3-Dihydroxy-3-methylbutanoate + NADP+ <=> (S)-2-Acetolactate + NADPH + H+ (R04439, EC 1.1.1.86). Catalysed by ketol-acid reductoisomerase: ilvC.
Step 4: (R)-2,3-Dihydroxy-3-methylbutanoate => 3-Methyl-2-oxobutanoic acid. (R)-2,3-Dihydroxy-3-methylbutanoate <=> 3-Methyl-2-oxobutanoic acid + H2O (R04441, EC 4.2.1.9). Catalysed by dihydroxy-acid dehydratase: ilvD (HU734_001975).
Step 5: 3-Methyl-2-oxobutanoic acid <=> L-Valine. L-Valine + 2-Oxoglutarate <=> 3-Methyl-2-oxobutanoic acid + L-Glutamate (R01214, EC 2.6.1.42). Catalysed by branched-chain amino acid aminotransferase: HU734_011600.
Step 6: New starting compound: 2-Oxobutanoate => (S)-2-Aceto-2-hydroxybutanoate. Pyruvate + 2-Oxobutanoate <=> (S)-2-Aceto-2-hydroxybutanoate + CO2 (R08648, EC 2.2.1.6). Catalysed by acetolactate synthase I/II/III large subunit: HU734_006215, HU734_019410, HU734_022240; acetolactate synthase I/III small subunit: ilvN.
Step 7: (S)-2-Aceto-2-hydroxybutanoate <=> (R)-3-Hydroxy-3-methyl-2-oxopentanoate (R05069, EC 1.1.1.86). Catalysed by ketol-acid reductoisomerase: ilvC.
Step 8: (R)-3-Hydroxy-3-methyl-2-oxopentanoate => (R)-2,3-Dihydroxy-3-methylpentanoate. (R)-2,3-Dihydroxy-3-methylpentanoate + NADP+ <=> (R)-3-Hydroxy-3-methyl-2-oxopentanoate + NADPH + H+ (R05068, EC 1.1.1.86). Catalysed by ketol-acid reductoisomerase: ilvC.
Step 9: (R)-2,3-Dihydroxy-3-methylpentanoate => (S)-3-Methyl-2-oxopentanoic acid. (R)-2,3-Dihydroxy-3-methylpentanoate <=> (S)-3-Methyl-2-oxopentanoic acid + H2O (R05070, EC 4.2.1.9). Catalysed by dihydroxy-acid dehydratase: ilvD.
Step 10: (S)-3-Methyl-2-oxopentanoic acid <=> L-Isoleucine. L-Isoleucine + 2-Oxoglutarate <=> (S)-3-Methyl-2-oxopentanoic acid + L-Glutamate (R02199, EC 2.6.1.42). Catalysed by branched-chain amino acid aminotransferase: HU734_011600.

Shikimate pathway, phosphoenolpyruvate + erythrose-4P => chorismate (module M00022, complete in this genome)
Step 1: Phosphoenolpyruvate + D-Erythrose 4-phosphate => 2-Dehydro-3-deoxy-D-arabino-heptonate 7-phosphate. Phosphoenolpyruvate + D-Erythrose 4-phosphate + H2O <=> 2-Dehydro-3-deoxy-D-arabino-heptonate 7-phosphate + Orthophosphate (R01826, EC 2.5.1.54). Catalysed by 3-deoxy-7-phosphoheptulonate synthase: HU734_014095, HU734_016955, HU734_018410.
Step 2: 2-Dehydro-3-deoxy-D-arabino-heptonate 7-phosphate => 3-Dehydroquinate. 2-Dehydro-3-deoxy-D-arabino-heptonate 7-phosphate <=> 3-Dehydroquinate + Orthophosphate (R03083, EC 4.2.3.4). Catalysed by 3-dehydroquinate synthase: aroB (HU734_002225).
Step 3: 3-Dehydroquinate => 3-Dehydroshikimate. 3-Dehydroquinate <=> 3-Dehydroshikimate + H2O (R03084, EC 4.2.1.10). Catalysed by 3-dehydroquinate dehydratase II: aroQ (HU734_003945), aroQ (HU734_014420).
Step 4: 3-Dehydroshikimate => Shikimate. Shikimate + NADP+ <=> 3-Dehydroshikimate + NADPH + H+ (R02413, EC 1.1.1.25). Catalysed by shikimate dehydrogenase: aroE (HU734_000740).
Step 5: Shikimate => Shikimate 3-phosphate. ATP + Shikimate <=> ADP + Shikimate 3-phosphate (R02412, EC 2.7.1.71). Catalysed by shikimate kinase: aroK (HU734_002220).
Step 6: Shikimate 3-phosphate => 5-O-(1-Carboxyvinyl)-3-phosphoshikimate. Phosphoenolpyruvate + Shikimate 3-phosphate <=> Orthophosphate + 5-O-(1-Carboxyvinyl)-3-phosphoshikimate (R03460, EC 2.5.1.19). Catalysed by cyclohexadieny/prephenate dehydrogenase / 3-phosphoshikimate 1-carboxyvinyltransferase: HU734_007660.
Step 7: 5-O-(1-Carboxyvinyl)-3-phosphoshikimate => Chorismate. 5-O-(1-Carboxyvinyl)-3-phosphoshikimate <=> Chorismate + Orthophosphate (R01714, EC 4.2.3.5). Catalysed by chorismate synthase: aroC (HU734_007945).

Glycolysis, core module involving three-carbon compounds (module M00002, complete in this genome)
Step 1: Glycerone phosphate <=> D-Glyceraldehyde 3-phosphate. D-Glyceraldehyde 3-phosphate <=> Glycerone phosphate (R01015, EC 5.3.1.1). Catalysed by triosephosphate isomerase (TIM): tpiA (HU734_022430).
Step 2: D-Glyceraldehyde 3-phosphate <=> 3-Phospho-D-glyceroyl phosphate. D-Glyceraldehyde 3-phosphate + Orthophosphate + NAD+ <=> 3-Phospho-D-glyceroyl phosphate + NADH + H+ (R01061, EC 1.2.1.12). Catalysed by glyceraldehyde 3-phosphate dehydrogenase (phosphorylating): HU734_009070, gap (HU734_020730).
Step 3: 3-Phospho-D-glyceroyl phosphate <=> 3-Phospho-D-glycerate. ATP + 3-Phospho-D-glycerate <=> ADP + 3-Phospho-D-glyceroyl phosphate (R01512, EC 2.7.2.3). Catalysed by phosphoglycerate kinase: HU734_003120.
Step 4: 3-Phospho-D-glycerate <=> 2-Phospho-D-glycerate. 2-Phospho-D-glycerate <=> 3-Phospho-D-glycerate (R01518, EC 5.4.2.12). Catalysed by 2,3-bisphosphoglycerate-independent phosphoglycerate mutase: gpmI (HU734_002335).
Step 5: 2-Phospho-D-glycerate <=> Phosphoenolpyruvate. 2-Phospho-D-glycerate <=> Phosphoenolpyruvate + H2O (R00658, EC 4.2.1.11). Catalysed by enolase 1/2/3: eno (HU734_006510).
Step 6: Phosphoenolpyruvate => Pyruvate. ATP + Pyruvate <=> ADP + Phosphoenolpyruvate (R00200, EC 2.7.1.40). Catalysed by pyruvate kinase: pyk (HU734_006030), pyk (HU734_017695).

Threonine biosynthesis, aspartate => homoserine => threonine (module M00018, complete in this genome)
Step 1: L-Aspartate => 4-Phospho-L-aspartate. ATP + L-Aspartate <=> ADP + 4-Phospho-L-aspartate (R00480, EC 2.7.2.4). Catalysed by aspartate kinase: HU734_008285.
Step 2: 4-Phospho-L-aspartate => L-Aspartate 4-semialdehyde. L-Aspartate 4-semialdehyde + Orthophosphate + NADP+ <=> 4-Phospho-L-aspartate + NADPH + H+ (R02291, EC 1.2.1.11). Catalysed by aspartate-semialdehyde dehydrogenase: asd (HU734_018040).
Step 3: L-Aspartate 4-semialdehyde => L-Homoserine. L-Homoserine + NAD+ <=> L-Aspartate 4-semialdehyde + NADH + H+ (R01773, EC 1.1.1.3). Catalysed by homoserine dehydrogenase: HU734_020335. Alternatively: L-Homoserine + NADP+ <=> L-Aspartate 4-semialdehyde + NADPH + H+ (R01775, EC 1.1.1.3). Catalysed by homoserine dehydrogenase: HU734_020335.
Step 4: L-Homoserine => O-Phospho-L-homoserine. ATP + L-Homoserine <=> ADP + O-Phospho-L-homoserine (R01771, EC 2.7.1.39). Catalysed by homoserine kinase type II: HU734_000490.
Step 5: O-Phospho-L-homoserine => L-Threonine. O-Phospho-L-homoserine + H2O <=> L-Threonine + Orthophosphate (R01466, EC 4.2.3.1). Catalysed by threonine synthase: thrC (HU734_020330).

Serine biosynthesis, glycerate-3P => serine (module M00020, complete in this genome)
Step 1: 3-Phospho-D-glycerate <=> 3-Phosphonooxypyruvate. 3-Phospho-D-glycerate + NAD+ <=> 3-Phosphonooxypyruvate + NADH + H+ (R01513, EC 1.1.1.95). Catalysed by D-3-phosphoglycerate dehydrogenase / 2-oxoglutarate reductase: serA (HU734_001840), HU734_011895.
Step 2: 3-Phosphonooxypyruvate <=> O-Phospho-L-serine. O-Phospho-L-serine + 2-Oxoglutarate <=> 3-Phosphonooxypyruvate + L-Glutamate (R04173, EC 2.6.1.52). Catalysed by phosphoserine aminotransferase: serC (HU734_007650).
Step 3: O-Phospho-L-serine => L-Serine. O-Phospho-L-serine + H2O <=> L-Serine + Orthophosphate (R00582, EC 3.1.3.3). Catalysed by phosphoserine phosphatase: serB (HU734_003445).

Phenylalanine biosynthesis, chorismate => phenylpyruvate => phenylalanine (module M00024, complete in this genome)
Step 1: Chorismate <=> Prephenate (R01715, EC 5.4.99.5). Catalysed by chorismate mutase: HU734_002665; chorismate mutase / prephenate dehydratase: pheA (HU734_007655).
Step 2: Prephenate => Phenylpyruvate. Prephenate <=> Phenylpyruvate + H2O + CO2 (R01373, EC 4.2.1.51). Catalysed by chorismate mutase / prephenate dehydratase: pheA.
Step 3: Phenylpyruvate => L-Phenylalanine. L-Phenylalanine + 2-Oxoglutarate <=> Phenylpyruvate + L-Glutamate (R00694, EC 2.6.1.57, 2.6.1.9). Catalysed by histidinol-phosphate aminotransferase: hisC (HU734_020905); aromatic-amino-acid transaminase: HU734_012505, HU734_018150.

Tyrosine biosynthesis, chorismate => arogenate => tyrosine (module M00040, complete in this genome)
Step 1: Chorismate => Prephenate. Reaction R01715 (HU734_002665, pheA), as in step 1 of module M00024.
Step 2: Prephenate => L-Arogenate. Oxaloacetate + L-Arogenate <=> L-Aspartate + Prephenate (R01731, EC 2.6.1.57). Catalysed by aromatic-amino-acid transaminase: HU734_012505, HU734_018150.
Step 3: L-Arogenate => L-Tyrosine. L-Arogenate + NAD+ <=> L-Tyrosine + CO2 + NADH + H+ (R00732, EC 1.3.1.43). Catalysed by cyclohexadieny/prephenate dehydrogenase / 3-phosphoshikimate 1-carboxyvinyltransferase: HU734_007660.

Citrate cycle, first carbon oxidation, oxaloacetate => 2-oxoglutarate (module M00010, complete in this genome)
Step 1: Oxaloacetate + Acetyl-CoA => Citrate. Citrate + CoA <=> Acetyl-CoA + H2O + Oxaloacetate (R00351, EC 2.3.3.1, 2.3.3.5). Catalysed by citrate synthase: gltA (HU734_009310); 2-methylcitrate synthase: prpC (HU734_016895).
Step 2: Citrate => Isocitrate. Citrate <=> cis-Aconitate + H2O (R01325, EC 4.2.1.3). Catalysed by aconitate hydratase: acnA (HU734_017405), acnA (HU734_019425); aconitate hydratase 2 / 2-methylisocitrate dehydratase: acnB (HU734_016880). Then: Isocitrate <=> cis-Aconitate + H2O (R01900, EC 4.2.1.3). Catalysed by aconitate hydratase: acnA; aconitate hydratase 2 / 2-methylisocitrate dehydratase: acnB. Alternatively: Citrate <=> Isocitrate (R01324, EC 4.2.1.3). Catalysed by aconitate hydratase: acnA; aconitate hydratase 2 / 2-methylisocitrate dehydratase: acnB.
Step 3: Isocitrate => 2-Oxoglutarate. Isocitrate + NADP+ <=> Oxalosuccinate + NADPH + H+ (R01899, EC 1.1.1.42). Catalysed by isocitrate dehydrogenase: icd (HU734_016485), HU734_016490. Then: Oxalosuccinate <=> 2-Oxoglutarate + CO2 (R00268, EC 1.1.1.42). Catalysed by isocitrate dehydrogenase: icd, HU734_016490. Alternatively: Isocitrate + NADP+ <=> 2-Oxoglutarate + CO2 + NADPH + H+ (R00267, EC 1.1.1.42). Catalysed by isocitrate dehydrogenase: icd, HU734_016490.

Proline biosynthesis, glutamate => proline (module M00015, complete in this genome)
Step 1: L-Glutamate => L-Glutamyl 5-phosphate. ATP + L-Glutamate <=> ADP + L-Glutamyl 5-phosphate (R00239, EC 2.7.2.11). Catalysed by glutamate 5-kinase: proB (HU734_004805).
Step 2: L-Glutamyl 5-phosphate => L-Glutamate 5-semialdehyde. L-Glutamate 5-semialdehyde + Orthophosphate + NADP+ <=> L-Glutamyl 5-phosphate + NADPH + H+ (R03313, EC 1.2.1.41). Catalysed by glutamate-5-semialdehyde dehydrogenase: HU734_023015.
Step 3: L-Glutamate 5-semialdehyde => (S)-1-Pyrroline-5-carboxylate. L-Glutamate 5-semialdehyde <=> (S)-1-Pyrroline-5-carboxylate + H2O (R03314). Non-enzymatic.
Step 4: (S)-1-Pyrroline-5-carboxylate => L-Proline. L-Proline + NADP+ <=> (S)-1-Pyrroline-5-carboxylate + NADPH + H+ (R01251, EC 1.5.1.2). Catalysed by pyrroline-5-carboxylate reductase: HU734_002140.

Arginine biosynthesis, ornithine => arginine (module M00844, complete in this genome)
Step 1: Carbamoyl phosphate + L-Ornithine => L-Citrulline. Carbamoyl phosphate + L-Ornithine <=> Orthophosphate + L-Citrulline (R01398, EC 2.1.3.3). Catalysed by ornithine carbamoyltransferase: argF (HU734_019810), HU734_020780.
Step 2: L-Citrulline + L-Aspartate => N-(L-Arginino)succinate. ATP + L-Citrulline + L-Aspartate <=> AMP + Diphosphate + N-(L-Arginino)succinate (R01954, EC 6.3.4.5). Catalysed by argininosuccinate synthase: HU734_019765.
Step 3: N-(L-Arginino)succinate => L-Arginine + Fumarate. N-(L-Arginino)succinate <=> Fumarate + L-Arginine (R01086, EC 4.3.2.1). Catalysed by argininosuccinate lyase: HU734_004395, argH (HU734_011670).

Cysteine biosynthesis, serine => cysteine (module M00021, complete in this genome)
Step 1: L-Serine => O-Acetyl-L-serine. L-Serine + Acetyl-CoA <=> O-Acetyl-L-serine + CoA (R00586, EC 2.3.1.30). Catalysed by serine O-acetyltransferase: cysE (HU734_005150).
Step 2: O-Acetyl-L-serine + Hydrogen sulfide => L-Cysteine. O-Acetyl-L-serine + Hydrogen sulfide <=> L-Cysteine + Acetate (R00897, EC 2.5.1.47). Catalysed by cysteine synthase: cysK (HU734_018830).

Methionine biosynthesis, aspartate => homoserine => methionine (module M00017, partly present)
Step 1: L-Aspartate => 4-Phospho-L-aspartate. Reaction R00480 (HU734_008285), as in step 1 of module M00018.
Step 2: 4-Phospho-L-aspartate => L-Aspartate 4-semialdehyde. Reaction R02291 (asd), as in step 2 of module M00018.
Step 3: L-Aspartate 4-semialdehyde => L-Homoserine. Reaction R01773 (HU734_020335), as in step 3 of module M00018. Alternatively: Reaction R01775 (HU734_020335), as in step 3 of module M00018.
Step 4: L-Homoserine => O-Succinyl-L-homoserine. Succinyl-CoA + L-Homoserine <=> CoA + O-Succinyl-L-homoserine (R01777, EC 2.3.1.46). Catalysed by homoserine O-acetyltransferase/O-succinyltransferase: HU734_002130.
Step 5: O-Succinyl-L-homoserine => L-Cystathionine. Reaction R03260. No gene is listed for this step.
Step 6: From the product of step 3: L-Homoserine => O-Phospho-L-homoserine. Reaction R01771 (HU734_000490), as in step 4 of module M00018.
Step 7: O-Phospho-L-homoserine => L-Cystathionine. Reaction R13363. No gene is listed for this step.
Step 8: L-Cystathionine => L-Homocysteine. L-Cystathionine + H2O <=> L-Homocysteine + Ammonia + Pyruvate (R01286, EC 4.4.1.13). Catalysed by cysteine-S-conjugate beta-lyase: metC (HU734_011645).
Step 9: L-Homocysteine => L-Methionine. 5-Methyltetrahydrofolate + L-Homocysteine <=> Tetrahydrofolate + L-Methionine (R00946, EC 2.1.1.13). Catalysed by 5-methyltetrahydrofolate--homocysteine methyltransferase: metH (HU734_014855). Alternatively: 5-Methyltetrahydropteroyltri-L-glutamate + L-Homocysteine <=> Tetrahydropteroyltri-L-glutamate + L-Methionine (R04405, EC 2.1.1.14). Catalysed by 5-methyltetrahydropteroyltriglutamate--homocysteine methyltransferase: HU734_015865.

Lysine biosynthesis, succinyl-DAP pathway, aspartate => lysine (module M00016, partly present)
Step 1: L-Aspartate => 4-Phospho-L-aspartate. Reaction R00480 (HU734_008285), as in step 1 of module M00018.
Step 2: 4-Phospho-L-aspartate => L-Aspartate 4-semialdehyde. Reaction R02291 (asd), as in step 2 of module M00018.
Step 3: L-Aspartate 4-semialdehyde => (2S,4S)-4-Hydroxy-2,3,4,5-tetrahydrodipicolinate. L-Aspartate 4-semialdehyde + Pyruvate <=> (2S,4S)-4-Hydroxy-2,3,4,5-tetrahydrodipicolinate + H2O (R10147, EC 4.3.3.7). Catalysed by 4-hydroxy-tetrahydrodipicolinate synthase: dapA (HU734_007050), HU734_014370.
Step 4: (2S,4S)-4-Hydroxy-2,3,4,5-tetrahydrodipicolinate => 2,3,4,5-Tetrahydrodipicolinate. 2,3,4,5-Tetrahydrodipicolinate + NAD+ + H2O <=> (2S,4S)-4-Hydroxy-2,3,4,5-tetrahydrodipicolinate + NADH + H+ (R04198, EC 1.17.1.8). Catalysed by 4-hydroxy-tetrahydrodipicolinate reductase: dapB (HU734_022480). Alternatively: 2,3,4,5-Tetrahydrodipicolinate + NADP+ + H2O <=> (2S,4S)-4-Hydroxy-2,3,4,5-tetrahydrodipicolinate + NADPH + H+ (R04199, EC 1.17.1.8). Catalysed by 4-hydroxy-tetrahydrodipicolinate reductase: dapB.
Step 5: 2,3,4,5-Tetrahydrodipicolinate => N-Succinyl-2-L-amino-6-oxoheptanedioate. Succinyl-CoA + 2,3,4,5-Tetrahydrodipicolinate + H2O <=> CoA + N-Succinyl-2-L-amino-6-oxoheptanedioate (R04365, EC 2.3.1.117). Catalysed by 2,3,4,5-tetrahydropyridine-2,6-dicarboxylate N-succinyltransferase: dapD (HU734_006370).
Step 6: N-Succinyl-2-L-amino-6-oxoheptanedioate => N-Succinyl-LL-2,6-diaminoheptanedioate. N-Succinyl-LL-2,6-diaminoheptanedioate + 2-Oxoglutarate <=> N-Succinyl-2-L-amino-6-oxoheptanedioate + L-Glutamate (R04475, EC 2.6.1.17). Catalysed by N-succinyldiaminopimelate aminotransferase: dapC (HU734_006395).
Step 7: N-Succinyl-LL-2,6-diaminoheptanedioate => LL-2,6-Diaminoheptanedioate. N-Succinyl-LL-2,6-diaminoheptanedioate + H2O <=> Succinate + LL-2,6-Diaminoheptanedioate (R02734, EC 3.5.1.18). Catalysed by succinyl-diaminopimelate desuccinylase: dapE (HU734_006345).
Step 8: LL-2,6-Diaminoheptanedioate => meso-2,6-Diaminoheptanedioate. Reaction R02735. No gene is listed for this step.
Step 9: meso-2,6-Diaminoheptanedioate => L-Lysine. Reaction R00451. No gene is listed for this step.

Arginine biosynthesis, glutamate => acetylcitrulline => arginine (module M00845, partly present)
Step 1: L-Glutamate => N-Acetyl-L-glutamate. Acetyl-CoA + L-Glutamate <=> CoA + N-Acetyl-L-glutamate (R00259, EC 2.3.1.1). Catalysed by glutamate N-acetyltransferase / amino-acid N-acetyltransferase: argJ (HU734_005775); amino-acid N-acetyltransferase: argA (HU734_001655).
Step 2: N-Acetyl-L-glutamate => N-Acetyl-L-glutamate 5-phosphate. ATP + N-Acetyl-L-glutamate <=> ADP + N-Acetyl-L-glutamate 5-phosphate (R02649, EC 2.7.2.8). Catalysed by acetylglutamate kinase: argB (HU734_000320).
Step 3: N-Acetyl-L-glutamate 5-phosphate => N-Acetyl-L-glutamate 5-semialdehyde. N-Acetyl-L-glutamate 5-semialdehyde + Orthophosphate + NADP+ <=> N-Acetyl-L-glutamate 5-phosphate + NADPH + H+ (R03443, EC 1.2.1.38). Catalysed by N-acetyl-gamma-glutamyl-phosphate reductase: argC (HU734_012750).
Step 4: N-Acetyl-L-glutamate 5-semialdehyde => N-Acetylornithine. Reaction R02283. No gene is listed for this step.
Step 5: N-Acetylornithine + Carbamoyl phosphate => N-Acetyl-L-citrulline. Reaction R07245. No gene is listed for this step.
Step 6: N-Acetyl-L-citrulline => L-Citrulline. N-Acetyl-L-citrulline + H2O <=> Acetate + L-Citrulline (R09107, EC 3.5.1.16). Catalysed by acetylornithine deacetylase: argE (HU734_001650), argE (HU734_015920).
Step 7: L-Citrulline + L-Aspartate => N-(L-Arginino)succinate. Reaction R01954 (HU734_019765), as in step 2 of module M00844.
Step 8: N-(L-Arginino)succinate => L-Arginine + Fumarate. Reaction R01086 (HU734_004395, argH), as in step 3 of module M00844.

Histidine biosynthesis, PRPP => histidine (module M00026, partly present)
Step 1: 5-Phospho-alpha-D-ribose 1-diphosphate => 1-(5-Phospho-D-ribosyl)-ATP. 1-(5-Phospho-D-ribosyl)-ATP + Diphosphate <=> ATP + 5-Phospho-alpha-D-ribose 1-diphosphate (R01071, EC 2.4.2.17). Catalysed by ATP phosphoribosyltransferase: HU734_020915; ATP phosphoribosyltransferase regulatory subunit: HU734_003535.
Step 2: 1-(5-Phospho-D-ribosyl)-ATP => Phosphoribosyl-AMP. 1-(5-Phospho-D-ribosyl)-ATP + H2O <=> Phosphoribosyl-AMP + Diphosphate (R04035, EC 3.6.1.31). Catalysed by phosphoribosyl-ATP pyrophosphohydrolase: HU734_002870.
Step 3: Phosphoribosyl-AMP => 5-(5-Phospho-D-ribosylaminoformimino)-1-(5-phosphoribosyl)-imidazole-4-carboxamide. Phosphoribosyl-AMP + H2O <=> 5-(5-Phospho-D-ribosylaminoformimino)-1-(5-phosphoribosyl)-imidazole-4-carboxamide (R04037, EC 3.5.4.19). Catalysed by phosphoribosyl-AMP cyclohydrolase: hisI (HU734_002875).
Step 4: 5-(5-Phospho-D-ribosylaminoformimino)-1-(5-phosphoribosyl)-imidazole-4-carboxamide => N-(5'-Phospho-D-1'-ribulosylformimino)-5-amino-1-(5''-phospho-D-ribosyl)-4-imidazolecarboxamide. Reaction R04640. No gene is listed for this step.
Step 5: N-(5'-Phospho-D-1'-ribulosylformimino)-5-amino-1-(5''-phospho-D-ribosyl)-4-imidazolecarboxamide => D-erythro-1-(Imidazol-4-yl)glycerol 3-phosphate. Reaction R04558. No gene is listed for this step.
Step 6: D-erythro-1-(Imidazol-4-yl)glycerol 3-phosphate => 3-(Imidazol-4-yl)-2-oxopropyl phosphate. Reaction R03457. No gene is listed for this step.
Step 7: 3-(Imidazol-4-yl)-2-oxopropyl phosphate => L-Histidinol phosphate. L-Histidinol phosphate + 2-Oxoglutarate <=> 3-(Imidazol-4-yl)-2-oxopropyl phosphate + L-Glutamate (R03243, EC 2.6.1.9). Catalysed by histidinol-phosphate aminotransferase: hisC.
Step 8: L-Histidinol phosphate => L-Histidinol. L-Histidinol phosphate + H2O <=> L-Histidinol + Orthophosphate (R03013, EC 3.1.3.15). Catalysed by histidinol-phosphatase: hisN (HU734_014135).
Step 9: L-Histidinol => L-Histidinal. L-Histidinol + NAD+ <=> L-Histidinal + NADH + H+ (R03012, EC 1.1.1.23). Catalysed by histidinol dehydrogenase: hisD (HU734_020910).
Step 10: L-Histidinal => L-Histidine. L-Histidinal + H2O + NAD+ <=> L-Histidine + NADH + H+ (R01163, EC 1.1.1.23). Catalysed by histidinol dehydrogenase: hisD.

Ornithine biosynthesis, glutamate => ornithine (module M00028, partly present)
Step 1: L-Glutamate => N-Acetyl-L-glutamate. Reaction R00259 (argJ, argA), as in step 1 of module M00845.
Step 2: N-Acetyl-L-glutamate => N-Acetyl-L-glutamate 5-phosphate. Reaction R02649 (argB), as in step 2 of module M00845.
Step 3: N-Acetyl-L-glutamate 5-phosphate => N-Acetyl-L-glutamate 5-semialdehyde. Reaction R03443 (argC), as in step 3 of module M00845.
Step 4: N-Acetyl-L-glutamate 5-semialdehyde => N-Acetylornithine. Reaction R02283. No gene is listed for this step.
Step 5: N-Acetylornithine => L-Ornithine. N-Acetylornithine + H2O <=> Acetate + L-Ornithine (R00669, EC 3.5.1.16). Catalysed by acetylornithine deacetylase: argE. Alternatively: N-Acetylornithine + L-Glutamate <=> L-Ornithine + N-Acetyl-L-glutamate (R02282, EC 2.3.1.35). Catalysed by glutamate N-acetyltransferase / amino-acid N-acetyltransferase: argJ.

Pentose phosphate pathway, non-oxidative phase, fructose-6P => ribose-5P (module M00007, partly present)
Step 1: D-Fructose 6-phosphate + D-Glyceraldehyde 3-phosphate <=> D-Erythrose 4-phosphate + D-Xylulose 5-phosphate (R01067, EC 2.2.1.1). Catalysed by transketolase: tkt (HU734_003110).
Step 2: D-Erythrose 4-phosphate + D-Fructose 6-phosphate <=> Sedoheptulose 7-phosphate + D-Glyceraldehyde 3-phosphate. Sedoheptulose 7-phosphate + D-Glyceraldehyde 3-phosphate <=> D-Erythrose 4-phosphate + D-Fructose 6-phosphate (R08575, EC 2.2.1.2). Catalysed by transaldolase: tal (HU734_009175).
Step 3: Sedoheptulose 7-phosphate + D-Glyceraldehyde 3-phosphate <=> D-Ribose 5-phosphate + D-Xylulose 5-phosphate (R01641, EC 2.2.1.1). Catalysed by transketolase: tkt.
Step 4: D-Xylulose 5-phosphate <=> D-Ribulose 5-phosphate. Reaction R01529. No gene is listed for this step.
Step 5: D-Ribulose 5-phosphate <=> D-Ribose 5-phosphate. D-Ribose 5-phosphate <=> D-Ribulose 5-phosphate (R01056, EC 5.3.1.6). Catalysed by ribose 5-phosphate isomerase A: rpiA (HU734_001865).

Tyrosine biosynthesis, chorismate => HPP => tyrosine (module M00025, partly present)
Step 1: Chorismate => Prephenate. Reaction R01715 (HU734_002665, pheA), as in step 1 of module M00024.
Step 2: Prephenate => 3-(4-Hydroxyphenyl)pyruvate. Prephenate + NAD+ <=> 3-(4-Hydroxyphenyl)pyruvate + CO2 + NADH + H+ (R01728, EC 1.3.1.12). Catalysed by cyclohexadieny/prephenate dehydrogenase / 3-phosphoshikimate 1-carboxyvinyltransferase: HU734_007660.
Step 3: 3-(4-Hydroxyphenyl)pyruvate => L-Tyrosine. L-Tyrosine + 2-Oxoglutarate <=> 3-(4-Hydroxyphenyl)pyruvate + L-Glutamate (R00734, EC 2.6.1.57, 2.6.1.9). Catalysed by histidinol-phosphate aminotransferase: hisC; aromatic-amino-acid transaminase: HU734_012505, HU734_018150.

Isoleucine biosynthesis, pyruvate => 2-oxobutanoate (module M00535, partly present)
Step 1: Pyruvate => (R)-2-Methylmalate. Reaction R07399. No gene is listed for this step.
Step 2: (R)-2-Methylmalate => 2-Methylmaleate. (R)-2-Methylmalate <=> 2-Methylmaleate + H2O (R03896, EC 4.2.1.35). Catalysed by 3-isopropylmalate/(R)-2-methylmalate dehydratase large subunit: leuC (HU734_012945), leuC (HU734_018060); 3-isopropylmalate/(R)-2-methylmalate dehydratase small subunit: leuD (HU734_012940), leuD (HU734_018055).
Step 3: 2-Methylmaleate => D-erythro-3-Methylmalate. 2-Methylmaleate + H2O <=> D-erythro-3-Methylmalate (R03898, EC 4.2.1.35). Catalysed by 3-isopropylmalate/(R)-2-methylmalate dehydratase large subunit: leuC; 3-isopropylmalate/(R)-2-methylmalate dehydratase small subunit: leuD.
Step 4: D-erythro-3-Methylmalate => 2-Oxobutanoate. 2-Oxobutanoate + CO2 + NADH + H+ <=> D-erythro-3-Methylmalate + NAD+ (R00994, EC 1.1.1.85). Catalysed by 3-isopropylmalate dehydrogenase: leuB (HU734_018045).

Further reactions
  L-Threonine => 2-Oxobutanoate. L-Threonine <=> 2-Oxobutanoate + Ammonia (R00996, EC 4.3.1.19). Catalysed by threonine dehydratase: ilvA (HU734_001870), HU734_003210, ilvA (HU734_015575), HU734_018750; L-serine/L-threonine ammonia-lyase: HU734_012290.
  L-Methionine => S-Adenosyl-L-methionine. Orthophosphate + Diphosphate + S-Adenosyl-L-methionine <=> ATP + L-Methionine + H2O (R00177, EC 2.5.1.6). Catalysed by S-adenosylmethionine synthetase: metK (HU734_003100).
  L-Cystathionine => L-Cysteine. L-Cystathionine + H2O <=> L-Cysteine + Ammonia + 2-Oxobutanoate (R01001, EC 4.4.1.1). Catalysed by cystathionine gamma-lyase: HU734_018960.
  N-(5-Phospho-D-ribosyl)anthranilate <=> 1-(2-Carboxyphenylamino)-1-deoxy-D-ribulose 5-phosphate (R03509, EC 5.3.1.24). Catalysed by phosphoribosylanthranilate isomerase: HU734_018020.
  Indoleglycerol phosphate => L-Tryptophan. L-Serine + Indoleglycerol phosphate <=> L-Tryptophan + D-Glyceraldehyde 3-phosphate + H2O (R02722, EC 4.2.1.20). Catalysed by tryptophan synthase alpha chain: trpA (HU734_000710); tryptophan synthase beta chain: trpB (HU734_000705).
  D-Fructose 1,6-bisphosphate <=> D-Glyceraldehyde 3-phosphate. D-Fructose 1,6-bisphosphate <=> Glycerone phosphate + D-Glyceraldehyde 3-phosphate (R01068, EC 4.1.2.13). Catalysed by fructose-bisphosphate aldolase, class II: fba (HU734_003135).
  L-Arogenate => L-Phenylalanine. L-Arogenate <=> L-Phenylalanine + H2O + CO2 (R00691, EC 4.2.1.51). Catalysed by chorismate mutase / prephenate dehydratase: pheA.
  D-Ribose 5-phosphate => 5-Phospho-alpha-D-ribose 1-diphosphate. ATP + D-Ribose 5-phosphate <=> AMP + 5-Phospho-alpha-D-ribose 1-diphosphate (R01049, EC 2.7.6.1). Catalysed by ribose-phosphate pyrophosphokinase: HU734_021815.
  L-Aspartate 4-semialdehyde => L-2,4-Diaminobutanoate. L-Glutamate + L-Aspartate 4-semialdehyde <=> 2-Oxoglutarate + L-2,4-Diaminobutanoate (R06977, EC 2.6.1.76). Catalysed by diaminobutyrate-2-oxoglutarate transaminase: HU734_017170.
  Pyruvate => Oxaloacetate. ATP + Pyruvate + HCO3- <=> ADP + Orthophosphate + Oxaloacetate (R00344, EC 6.4.1.1). Catalysed by pyruvate carboxylase subunit A: HU734_001130; pyruvate carboxylase subunit B: oadA (HU734_001135).
  3-Methyl-2-oxobutanoic acid => alpha-Isopropylmalate. alpha-Isopropylmalate + CoA <=> Acetyl-CoA + 3-Methyl-2-oxobutanoic acid + H2O (R01213, EC 2.3.3.13). Catalysed by 2-isopropylmalate synthase: leuA (HU734_020650).
  alpha-Isopropylmalate => (2R,3S)-3-Isopropylmalate. (2R,3S)-3-Isopropylmalate <=> alpha-Isopropylmalate (R10170, EC 4.2.1.33). Catalysed by 3-isopropylmalate/(R)-2-methylmalate dehydratase large subunit: leuC; 3-isopropylmalate/(R)-2-methylmalate dehydratase small subunit: leuD.
  (2R,3S)-3-Isopropylmalate => 4-Methyl-2-oxopentanoate. (2R,3S)-3-Isopropylmalate + NAD+ <=> 4-Methyl-2-oxopentanoate + CO2 + NADH + H+ (R10052, EC 1.1.1.85). Catalysed by 3-isopropylmalate dehydrogenase: leuB.
  L-Aspartate => L-Asparagine. ATP + L-Aspartate + L-Glutamine + H2O <=> AMP + Diphosphate + L-Asparagine + L-Glutamate (R00578, EC 6.3.5.4). Catalysed by asparagine synthase (glutamine-hydrolysing): HU734_007560, asnB (HU734_007690).
  L-Glutamate => L-Glutamine. ATP + L-Glutamate + Ammonia <=> ADP + Orthophosphate + L-Glutamine (R00253, EC 6.3.1.2). Catalysed by glutamine synthetase: HU734_001365, HU734_001660, HU734_001665, glnA (HU734_002670), HU734_008360, HU734_013065, HU734_018695.
  L-Glutamine => L-Glutamate. 2 L-Glutamate + NADP+ <=> L-Glutamine + 2-Oxoglutarate + NADPH + H+ (R00114, EC 1.4.1.13). Catalysed by glutamate synthase (NADPH) large chain: gltB (HU734_002235); glutamate synthase (NADPH) small chain: HU734_002240.
  Glycine <=> L-Serine. 5,10-Methylenetetrahydrofolate + Glycine + H2O <=> Tetrahydrofolate + L-Serine (R00945, EC 2.1.2.1). Catalysed by glycine hydroxymethyltransferase: HU734_004705.
  L-Serine => Pyruvate. L-Serine <=> Pyruvate + Ammonia (R00220, EC 4.3.1.17, 4.3.1.19). Catalysed by L-serine dehydratase: HU734_013025, HU734_020815; threonine dehydratase: ilvA, HU734_003210, HU734_018750; L-serine/L-threonine ammonia-lyase: HU734_012290.
  L-Ornithine => L-Proline. L-Ornithine <=> L-Proline + Ammonia (R00671, EC 4.3.1.12). Catalysed by ornithine cyclodeaminase: HU734_017165.
  2-Oxoglutarate <=> L-Glutamate. L-Alanine + 2-Oxoglutarate <=> Pyruvate + L-Glutamate (R00258, EC 2.6.1.2). Catalysed by alanine-synthesizing transaminase: HU734_018380.
  (S)-1-Pyrroline-5-carboxylate => L-Proline. L-Proline + NAD+ <=> (S)-1-Pyrroline-5-carboxylate + NADH + H+ (R01248, EC 1.5.1.2). Catalysed by pyrroline-5-carboxylate reductase: HU734_002140.
  O-Phospho-L-serine => L-Cysteine. O-Phospho-L-serine + Hydrogen sulfide <=> L-Cysteine + Orthophosphate (R07274, EC 2.5.1.47). Catalysed by cysteine synthase: cysK.
  L-Phenylalanine => L-Tyrosine. Tetrahydrobiopterin + L-Phenylalanine + Oxygen <=> Dihydrobiopterin + L-Tyrosine + H2O (R01795, EC 1.14.16.1). Catalysed by phenylalanine-4-hydroxylase: phhA (HU734_008195).
  O-Acetyl-L-serine => S-Sulfo-L-cysteine. O-Acetyl-L-serine + Thiosulfate <=> S-Sulfo-L-cysteine + Acetate (R03132, EC 2.5.1.144). Catalysed by S-sulfo-L-cysteine synthase (O-acetyl-L-serine-dependent): cysM (HU734_019195).
  L-Histidinol => L-Histidine. L-Histidinol + 2 NAD+ + H2O <=> L-Histidine + 2 NADH + 2 H+ (R01158, EC 1.1.1.23). Catalysed by histidinol dehydrogenase: hisD.
  L-Leucine <=> 4-Methyl-2-oxopentanoate. L-Leucine + 2-Oxoglutarate <=> 4-Methyl-2-oxopentanoate + L-Glutamate (R01090, EC 2.6.1.42). Catalysed by branched-chain amino acid aminotransferase: HU734_011600.

Modules complete in this genome
  Valine/isoleucine biosynthesis, pyruvate => valine / 2-oxobutanoate => isoleucine (M00019)
  Serine biosynthesis, glycerate-3P => serine (M00020)
  Cysteine biosynthesis, serine => cysteine (M00021)
  Shikimate pathway, phosphoenolpyruvate + erythrose-4P => chorismate (M00022)
  Phenylalanine biosynthesis, chorismate => phenylpyruvate => phenylalanine (M00024)
  Tyrosine biosynthesis, chorismate => arogenate => tyrosine (M00040)
  Citrate cycle, first carbon oxidation, oxaloacetate => 2-oxoglutarate (M00010)
  Glycolysis, core module involving three-carbon compounds (M00002)
  PRPP biosynthesis, ribose-5P => PRPP (M00005)
  Proline biosynthesis, glutamate => proline (M00015)
  Threonine biosynthesis, aspartate => homoserine => threonine (M00018)
  Isoleucine biosynthesis, threonine => 2-oxobutanoate => isoleucine (M00570)
  Leucine biosynthesis, 2-oxoisovalerate => 2-oxoisocaproate (M00432)
  Arginine biosynthesis, ornithine => arginine (M00844)
